AGORA2 Staphylococcus epidermidis NIHLM037: Miscellaneous
Organism: Staphylococcus epidermidis NIHLM037
14 reactions and 28 genes.

1. ADP:alpha-D-aldose-1-phosphate adenylyltransferase (AAPAT)
   ADP + beta-L-Aldose 1-phosphate <-> ADP-aldose + phosphate  (cytosol)
   Genes: WP_002447030.1

2. Amide hydrolase (AMDH)
   Amide + H2O <-> R total + Ammonium  (cytosol)
   Genes: (HMPREF9984_RS04815 or WP_002491111.1 or HMPREF9984_RS02720 or HMPREF9984_RS02935) or (WP_002491543.1 or HMPREF9984_RS03555 or HMPREF9984_RS01145)

3. D-Glyceraldehyde 3-phosphate phosphatase (GLYALDPP)
   L-arginine + Glyceraldehyde 3-phosphate <-> H+ + L-N2-(2-Carboxyethyl)arginine + phosphate  (cytosol)
   Genes: WP_002490695.1 or HMPREF9984_RS02145 or WP_002499550.1 or HMPREF9984_RS02030

4. Carboxylic Acid Dissociation (H2CO3D), EC 4.2.1.1
   CO2 + H2O <-> H+ + Bicarbonate  (cytosol)

5. alcohol:NAD+ oxidoreductase (OHNADOR)
   2-Hydroxymethylnaphthalene + NAD+ <-> 2-Naphthaldehyde + H+ + NADH  (cytosol)
   Genes: WP_002499387.1 or WP_002491060.1 or HMPREF9984_RS07665 or HMPREF9984_RS01025 or WP_002491563.1 or HMPREF9984_RS09035

6. alcohol:NAD+ oxidoreductase (OHOR)
   1-Hydroxymethylnaphthalene + NAD+ <-> 1-Naphthaldehyde + H+ + NADH  (cytosol)
   Genes: HMPREF9984_RS07665 or HMPREF9984_RS01025 or WP_002499387.1 or WP_002491060.1 or HMPREF9984_RS09035 or WP_002491563.1

7. primary_alcohol:NAD+ oxidoreductase (POHNADOR)
   Primary alcohol + NAD+ <-> Aldehyde + H+ + NADH  (cytosol)
   Genes: HMPREF9984_RS09035 or WP_002491563.1 or HMPREF9984_RS01025 or HMPREF9984_RS07665 or WP_002491060.1 or WP_002499387.1

8. 2-Oxo-acid carboxy-lyase (OACL)
   2-Oxocarboxylate + H+ <-> Aldehyde + CO2  (cytosol)
   Genes: WP_002499479.1 or HMPREF9984_RS04770

9. [Acetyl-CoA carboxylase] phosphate phosphohydrolase (PPH)
   [Acetyl-CoA carboxylase] phosphate + H2O <-> [Acetyl-CoA carboxylase] + H+ + phosphate  (cytosol)
   Genes: WP_002491177.1 or EQW00_RS04890 [WP_001830437.1]

10. Peroxidase (Multiple Substrates) (PRDX), EC 1.11.1.21, 1.11.1.6, 1.11.1.7
   Hydrogen peroxide + methanol -> formaldehyde + 2 H2O  (cytosol)
   Genes: WP_002457507.1 or HMPREF9984_RS09715

11. D-Amino acid:pyruvate aminotransferase (PYRAT)
   D-Amino acid + H+ + Pyruvate <-> 2-Oxocarboxylate + D-alanine  (cytosol)
   Genes: WP_002491777.1

12. Secondary_alcohol:NAD+ oxidoreductase (SOHOR)
   Secondary alcohol + NAD+ <-> H+ + Ketone + NADH  (cytosol)
   Genes: HMPREF9984_RS01025 or HMPREF9984_RS07665 or WP_002491060.1 or WP_002499387.1 or WP_002491563.1 or HMPREF9984_RS09035

13. CTP:D-Tagatose 6-Phosphate 1-Phosphotransferase (r0610)
   D-tagatofuranose 6-phosphate(2-) + CTP <-> D-tagatofuranose 1,6-bisphosphate(4-) + CDP + H+  (cytosol)
   Genes: HMPREF9984_RS01610 or HMPREF9984_RS01605 or WP_002456016.1

14. ITP:D-Tagatose 6-Phosphate 1-Phosphotransferase (r0611)
   D-tagatofuranose 6-phosphate(2-) + ITP(3-) <-> D-tagatofuranose 1,6-bisphosphate(4-) + H+ + IDP(3-)  (cytosol)
   Genes: HMPREF9984_RS01610 or HMPREF9984_RS01605 or WP_002456016.1